SRR9274966.asm1 (Gibbons-Lab/2021_microbiome_course_data): Methionine Metabolism
Organism: an organism or community that the file does not name
28 reactions and 19 genes.
The model file names no subsystems; reactions are grouped by the subsystem or pathway that their identifiers have in BiGG, VMH, KEGG or MetaCyc, so a group may be only a fragment of its pathway.

1. Acireductone dioxygenase, EC 1.13.11.54
   1,2-Dihydroxy-5-(methylthio)pent-1-en-3-one + O2 -> 4-Methylthio-2-oxobutanoate + Formate + H+  (cytosol)
   Rhea 24504, 24505; KEGG R07364; MetaNetX MNXR95227

2. Methionine transaminase, EC 2.6.1.5, 2.6.1.57
   4-Methylthio-2-oxobutanoate + L-Glutamate <-> 2-Oxoglutarate + H+ + L-Methionine  (cytosol)
   Genes: k141_16_79
   Rhea 25796, 25797; KEGG R07396; MetaNetX MNXR95923

3. Methionine adenosyltransferase, EC 2.5.1.6
   ATP + H2O + L-Methionine -> S-Adenosyl-L-methionine + Phosphate + Diphosphate  (cytosol)
   Genes: k141_65_64
   Rhea 21080, 21081; KEGG R00177; MetaNetX MNXR101407

4. Cytosine 5 methyltransferase, EC 2.1.1.37
   S-Adenosyl-L-methionine + Cytosine <-> 5-Methylcytosine + S-Adenosyl-L-homocysteine + H+  (cytosol)
   Genes: k141_24_3
   MetaNetX MNXR97062

5. S-adenosylhomocysteine nucleosidase, EC 3.2.2.9
   S-Adenosyl-L-homocysteine + H2O -> Adenine + S-Ribosyl-L-homocysteine  (cytosol)
   Genes: k141_28_171 or k141_64_251
   Rhea 17805, 17806; KEGG R00194; MetaNetX MNXR95625

6. S-ribosylhomocysteine cleavage enzyme, EC 4.4.1.21
   S-Ribosyl-L-homocysteine -> 4,5-dihydroxy-2,3-pentanedione + L-Homocysteine  (cytosol)
   Genes: k141_28_176
   Rhea 17753, 17754; KEGG R01291; MetaNetX MNXR104026

7. Adenosylhomocysteinase, EC 3.3.1.1
   S-Adenosyl-L-homocysteine + H2O <-> Adenosine + L-Homocysteine  (cytosol)
   Genes: k141_28_137
   Rhea 21708, 21709; KEGG R00192; MetaNetX MNXR95492

8. Cystathionine beta synthase, EC 4.2.1.22
   L-Homocysteine + L-Serine -> L-Cystathionine + H2O  (cytosol)
   Genes: k141_28_180
   Rhea 10112, 10113; KEGG R01290; MetaNetX MNXR97019

9. Cystathionine g lyase, EC 4.4.1.1
   L-Cystathionine + H2O -> 2-Oxobutanoate + L-Cysteine + Ammonium  (cytosol)
   Genes: k141_28_179 or k141_70_49
   Rhea 14005, 14006; KEGG R01001; MetaNetX MNXR97012

10. Metb1 (rev), EC 2.5.1.48
   O Acetyl L homoserine + L-Cysteine <-> Acetate + L-Cystathionine + H+  (cytosol)
   Genes: k141_28_179 or k141_70_49
   Rhea 30931, 30932; KEGG R03217; MetaNetX MNXR95637

11. HCYSS2
   Acetate + H+ + L-Homocysteine + Sulfite + Oxidized thioredoxin -> O Acetyl L homoserine + Reduced thioredoxin + Thiosulfate  (cytosol)
   Genes: k141_55_31

12. O acetylhomoserine  thiol  lyase, EC 2.5.1.49
   O Acetyl L homoserine + Methanethiol -> Acetate + H+ + L-Methionine  (cytosol)
   Genes: k141_55_31
   Rhea 10048, 10049; KEGG R00651; MetaNetX MNXR95634

13. Methionine g lyase, EC 4.4.1.11
   H2O + L-Methionine -> 2-Oxobutanoate + Methanethiol + Ammonium  (cytosol)
   Genes: k141_28_179 or k141_55_31
   Rhea 23800, 23801; KEGG R00654; MetaNetX MNXR101474

14. MS_1
   L-Homocysteine + 5 Methyltetrahydropteroyltri L glutamate C25H36N8O12 <-> Tetrahydropteroyltri L glutamate C24H34N8O12 + L-Methionine  (cytosol)
   Genes: k141_28_56

15. O acetylhomoserine  thiol  lyase, EC 2.5.1.49
   O Acetyl L homoserine + Hydrogen sulfide -> Acetate + H+ + L-Homocysteine  (cytosol)
   Genes: k141_28_179 or k141_55_31
   Rhea 27822, 27823; KEGG R01287; MetaNetX MNXR95631

16. Homocysteine S-methyltransferase, EC 2.1.1.10
   S-Adenosyl-L-methionine + L-Homocysteine -> S-Adenosyl-L-homocysteine + H+ + L-Methionine  (cytosol)
   Genes: k141_40_136
   Rhea 21820, 21821; KEGG R00650; MetaNetX MNXR100577

17. Homocysteine Methyltransferase, EC 2.1.1.10
   L-Homocysteine + S-Methyl-L-methionine -> H+ + 2 L-Methionine  (cytosol)
   Rhea 26337, 26338; KEGG R11063; MetaNetX MNXR100578

18. Methionine synthase, EC 2.1.1.13
   5-Methyltetrahydrofolate + L-Homocysteine -> H+ + L-Methionine + 5,6,7,8-Tetrahydrofolate  (cytosol)
   Genes: k141_54_188
   Rhea 11172, 11173; KEGG R00946; MetaNetX MNXR101481

19. 5 methyltetrahydropteroyltriglutamate homocysteine S methyltransferase, EC 2.1.1.14
   L-Homocysteine + 5 Methyltetrahydropteroyltri L glutamate C25H36N8O12 -> Tetrahydropteroyltri L glutamate C24H34N8O12 + L-Methionine  (cytosol)
   Genes: k141_54_188
   Rhea 21196, 21197; KEGG R04405; MetaNetX MNXR101555

20. O succinylhomoserine lyase  H2S, EC 2.5.1.-, 2.5.1.48
   Hydrogen sulfide + O-Succinyl-L-homoserine <-> L-Homocysteine + Succinate + H+  (cytosol)
   Genes: k141_28_179
   Rhea 27826, 27827; KEGG R01288; MetaNetX MNXR104382

21. O-succinylhomoserine lyase (H2S), EC 2.5.1.-, 2.5.1.48
   Hydrogen sulfide + O-Succinyl-L-homoserine <-> H+ + L-Homocysteine + Succinate  (cytosol)
   Genes: k141_28_179 or k141_55_31
   Rhea 27826, 27827; KEGG R01288; MetaNetX MNXR104382

22. L-methionine-S-oxide reductase, EC 1.8.4.13, 1.8.4.14
   L-Methionine Sulfoxide + Reduced thioredoxin -> H2O + L-Methionine + Oxidized thioredoxin  (cytosol)
   Genes: k141_16_18
   KEGG R02025; MetaNetX MNXR101484

23. L-methionine-R-sulfoxide reductase, EC 1.8.4.14
   L-methionine-R-sulfoxide + Reduced thioredoxin -> H2O + L-Methionine + Oxidized thioredoxin  (cytosol)
   Genes: k141_16_18
   KEGG R07608; MetaNetX MNXR138594

24. Cystathionine b-lyase, EC 4.4.1.8
   L-Cystathionine + H2O -> L-Homocysteine + Ammonium + Pyruvate  (cytosol)
   Genes: k141_28_179 or k141_38_46 or k141_54_172 or k141_61_23 or k141_70_49
   Rhea 13965, 13966; KEGG R01286; MetaNetX MNXR96469

25. O-succinylhomoserine lyase (L-cysteine), EC 2.5.1.48
   L-Cysteine + O-Succinyl-L-homoserine -> L-Cystathionine + H+ + Succinate  (cytosol)
   Genes: k141_28_179 or k141_55_31 or k141_70_49
   Rhea 20397, 20398; KEGG R03260; MetaNetX MNXR104380

26. Homoserine O trans acetylase, EC 2.3.1.31
   Acetyl-CoA + L-Homoserine -> O Acetyl L homoserine + CoA  (cytosol)
   Genes: k141_55_31 or k141_64_199
   Rhea 13701, 13702; KEGG R01776; MetaNetX MNXR100736

27. Homoserine O-succinyltransferase, EC 2.3.1.46
   L-Homoserine + Succinyl-CoA -> CoA + O-Succinyl-L-homoserine  (cytosol)
   Genes: k141_64_199
   Rhea 22008, 22009; KEGG R01777; MetaNetX MNXR100741

28. O succinylhomoserine lyase  elimination   reversible, EC 2.5.1.48, 4.2.99.9
   H2O + O-Succinyl-L-homoserine -> 2-Oxobutanoate + H+ + Ammonium + Succinate  (cytosol)
   Genes: k141_28_179
   KEGG R00999; MetaNetX MNXR104384

Genes: k141_28_171, k141_64_251, k141_28_137, k141_55_31, k141_28_179, k141_16_79, k141_70_49, k141_38_46, k141_54_172, k141_61_23, k141_28_180, k141_24_3, k141_40_136, k141_64_199, k141_65_64, k141_54_188, k141_16_18, k141_28_56, k141_28_176